bacterial bioluminescence in an organism or community that the file does not name
Subsystem of Caccovivens_sp944383685_corn_gapFilled_adapted (ParkinsonLab/Chicken_microbiome), a genome-scale metabolic model of an organism or community that the file does not name. It holds 6 reactions and 1 gene.

1. Dodecanoyl-[acyl-carrier-protein] hydrolase (rxn06556_c0), EC 3.1.2.21
   H2O + Dodecanoyl-ACP -> H+ + ACP + ddca  (cytosol)
   Genes: k141_157_2031_31

2. fatty-acyl-ACP hydrolase (rxn08433_c0), EC 3.1.2.14
   H2O + Decanoyl-ACP -> H+ + ACP + Decanoate  (cytosol)

3. fatty-acyl-ACP hydrolase (rxn08434_c0), EC 3.1.2.14
   H2O + Myristoyl-ACP -> H+ + ACP + Myristic acid  (cytosol)

4. fatty-acyl-ACP hydrolase (rxn08438_c0), EC 3.1.2.14
   H2O + Octanoyl-ACP -> H+ + ACP + octanoate  (cytosol)

5. fatty-acyl-ACP hydrolase (rxn09456_c0), EC 3.1.2.14
   H2O + Octadecanoyl-ACP -> H+ + ACP + ocdca  (cytosol)

6. RXN-9548 (rxn34724_c0), EC 3.1.2.14
   H2O + Stearoyl-[acyl-carrier protein] -> H+ + ACP + ocdca  (cytosol)